Nucleotides and nucleic acids in an organism or community that the file does not name
Subsystem of SRR9220386.asm1 (Gibbons-Lab/2021_microbiome_course_data), a genome-scale metabolic model of an organism or community that the file does not name. It holds 14 reactions and 8 genes.
The model file names no subsystems; reactions are grouped by the subsystem or pathway that their identifiers have in BiGG, VMH, KEGG or MetaCyc, so a group may be only a fragment of its pathway.

- 3 AMP + H2O <=> Adenosine + Phosphate in the cytosol. 3  nucleotidase  3  AMP (EC 3.1.3.6), encoded by k141_22_1. Rhea 27898, 27899; KEGG R01562; MetaNetX MNXR94935.
- 3 UMP + H2O <=> Phosphate + Uridine in the cytosol. 3  nucleotidase  3  UMP (EC 3.1.3.6), encoded by k141_22_1. Rhea 27890, 27891; KEGG R01877; MetaNetX MNXR94932.
- 3 CMP + H2O <=> Cytidine + Phosphate in the cytosol. 3  nucleotidase  3  cMP (EC 3.1.3.6), encoded by k141_22_1. Rhea 27894, 27895; KEGG R02370; MetaNetX MNXR94934.
- Guanosine 3 phosphate + H2O <=> Guanosine + Phosphate in the cytosol. 3  nucleotidase  guanosine 3  phosphate (EC 3.1.3.6), encoded by k141_22_1. Rhea 27862, 27863; KEGG R02148; MetaNetX MNXR94936.
- ATP + Deoxycytidine => ADP + DCMP + H+ in the cytosol. Deoxycytidine kinase (EC 2.7.1.145, 2.7.1.213, 2.7.1.74), encoded by k141_2_8. Rhea 46040, 46041; KEGG R01666; MetaNetX MNXR95433.
- ATP + Deoxyinosine => ADP + DIMP C10H12N4O7P + H+ in the cytosol. Deoxyinosine kinase, encoded by k141_2_61. MetaNetX MNXR97464.
- GTP + NAD+ => GDP + H+ + NADP+ in the cytosol. NAD kinase  GTP (EC 2.7.1.23), encoded by k141_0_45. MetaNetX MNXR101883.
- DATP + NAD+ => DADP + H+ + NADP+ in the cytosol. NAD kinase  dATP (EC 2.7.1.23), encoded by k141_0_45. MetaNetX MNXR101884.
- DGTP + NAD+ => DGDP + H+ + NADP+ in the cytosol. NAD kinase  dGTP (EC 2.7.1.23), encoded by k141_0_45. MetaNetX MNXR101885.
- DCTP + NAD+ => DCDP + H+ + NADP+ in the cytosol. NAD kinase  dCTP (EC 2.7.1.23), encoded by k141_0_45. MetaNetX MNXR101886.
- DTTP + NAD+ => DTDP + H+ + NADP+ in the cytosol. NAD kinase  dTTP (EC 2.7.1.23), encoded by k141_0_45. MetaNetX MNXR101887.
- ATP + N2-Formyl-N1-(5-phospho-D-ribosyl)glycinamide + L-Glutamine + H2O => ADP + 2-(Formamido)-N1-(5-phospho-D-ribosyl)acetamidine + L-Glutamate + 2 H+ + Phosphate in the cytosol. Phosphoribosylformylglycinamidine synthase (EC 6.3.5.3), encoded by k141_61_35 and k141_61_36 and k141_61_37. Rhea 17129, 17130; MetaNetX MNXR138721.
- ATP + 2-(Formamido)-N1-(5-phospho-D-ribosyl)acetamidine => ADP + 5-amino-1-(5-phospho-D-ribosyl)imidazole + H+ + Phosphate in the cytosol. Phosphoribosylaminoimidazole synthetase (EC 6.3.3.1), encoded by k141_61_39. Rhea 23032, 23033; MetaNetX MNXR138720.
- 2 H2O + O2 + Urate => Allantoin + CO2 + Hydrogen peroxide in the cytosol. Uricase (EC 1.7.3.3), no gene assigned. Rhea 30651, 30652; MetaNetX MNXR105159.

Genes: k141_22_1, k141_2_8, k141_2_61, k141_0_45, k141_61_39, k141_61_35, k141_61_36, k141_61_37